Glycolysis / Gluconeogenesis in an organism or community that the file does not name
Subsystem of SRR9220513.asm1 (Gibbons-Lab/2021_microbiome_course_data), a genome-scale metabolic model of an organism or community that the file does not name. It holds 26 reactions and 41 genes.
The model file names no subsystems; reactions are grouped by the subsystem or pathway that their identifiers have in BiGG, VMH, KEGG or MetaCyc, so a group may be only a fragment of its pathway.

- H2O + Salicin 6-phosphate ⇌ 2-(Hydroxymethyl)phenol + D-Glucose 6-phosphate in the cytosol. 6-phospho-beta-glucosidase (EC 3.2.1.86), encoded by k141_22_15.
- D-Glucose 6-phosphate + H2O → D-Glucose + Phosphate in the cytosol. Glucose-6-phosphate phosphatase (EC 3.1.3.58, 3.1.3.9), encoded by k141_164_78 or k141_171_47.
- D-Glucose (glc__bD_c) ⇌ D-Glucose (glc__D_c) in the cytosol. Aldose 1-epimerase (glucose), encoded by k141_6_21.
- Alpha D-glucose ⇌ D-Glucose in the cytosol. GalMr_2, encoded by k141_31_42.
- ATP + D-Glucose → ADP + D-Glucose 6-phosphate + H+ in the cytosol. Hexokinase (D-glucose:ATP) (EC 2.7.1.1, 2.7.1.2), encoded by k141_114_2 or k141_50_6.
- D-Glucose 6-phosphate ⇌ D-Fructose 6-phosphate in the cytosol. Glucose-6-phosphate isomerase (EC 5.3.1.9), encoded by k141_177_1.
- Beta D glucose 6 phosphate ⇌ D-Fructose 6-phosphate in the cytosol. Glucose 6 phosphate isomerase (EC 5.3.1.9), encoded by k141_177_1.
- ATP + D-Fructose 6-phosphate → ADP + D-Fructose 1,6-bisphosphate + H+ in the cytosol. Phosphofructokinase (EC 2.7.1.11), encoded by k141_29_2.
- D-Fructose 1,6-bisphosphate ⇌ Dihydroxyacetone phosphate + Glyceraldehyde 3-phosphate in the cytosol. Fructose-bisphosphate aldolase (EC 4.1.2.13), encoded by k141_25_6 or k141_46_1 or k141_82_10.
- Dihydroxyacetone phosphate ⇌ Glyceraldehyde 3-phosphate in the cytosol. Triose-phosphate isomerase (EC 5.3.1.1), encoded by k141_116_11 or k141_116_12.
- Glyceraldehyde 3-phosphate + NAD+ + Phosphate ⇌ 3-Phospho-D-glyceroyl phosphate + H+ + NADH in the cytosol. Glyceraldehyde-3-phosphate dehydrogenase (EC 1.2.1.12, 1.2.1.59), encoded by k141_116_13 or k141_118_64.
- 3-Phospho-D-glyceroyl phosphate + H+ + NADPH → Glyceraldehyde 3-phosphate + NADP+ + Phosphate in the cytosol. Glyceraldehyde-3-phosphate dehydrogenase (NAD(P)+) (phosphorylating) (EC 1.2.1.13, 1.2.1.59), encoded by k141_116_13.
- 3-Phospho-D-glycerate + ATP ⇌ 3-Phospho-D-glyceroyl phosphate + ADP in the cytosol. Phosphoglycerate kinase (EC 2.7.2.3), encoded by k141_116_12.
- D-Fructose 1,6-bisphosphate + H2O → D-Fructose 6-phosphate + Phosphate in the cytosol. Fructose-bisphosphatase (EC 3.1.3.11), encoded by k141_116_30 or k141_116_44 or k141_198_50.
- Alpha-D-glucose 6 phosphate ⇌ D-Fructose 6-phosphate in the cytosol. Glucose-6-phosphateisomerase,glycosome, encoded by k141_177_1.
- Ethanol + NADP+ ⇌ Acetaldehyde + H+ + NADPH in the cytosol. Alcohol dehydrogenase (ethanol, NADP) (EC 1.1.1.1, 1.1.1.184, 1.1.1.2, 1.1.1.21, 1.1.1.71), encoded by k141_183_25 or k141_31_117 or k141_36_18.
- D-Glycerate 2-phosphate ⇌ H2O + Phosphoenolpyruvate in the cytosol. Enolase (EC 4.2.1.11), encoded by k141_116_10.
- ADP + H+ + Phosphoenolpyruvate → ATP + Pyruvate in the cytosol. Pyruvate kinase (EC 2.7.1.40), encoded by k141_119_42 or k141_29_1.
- L-Lactate + NAD+ ⇌ H+ + NADH + Pyruvate in the cytosol. L-lactate dehydrogenase (EC 1.1.1.27), encoded by k141_150_13 or k141_164_56 or k141_187_24 or (k141_150_13 and k141_187_24).
- CoA + NAD+ + Pyruvate → Acetyl-CoA + CO2 + NADH in the cytosol. Pyruvate dehydrogenase (EC 1.2.1.51, 1.2.4.1, 1.8.1.4, 2.3.1.12), encoded by k141_198_54 or k141_198_56 or (k141_198_53 and k141_198_54) or (k141_198_54 and k141_198_55) or (k141_198_53 and k141_198_54 and k141_198_55) or (k141_198_53 and k141_198_55 and k141_198_56) or (k141_198_53 and k141_198_54 and k141_198_55 and k141_198_56).
- CoA + 2 Oxidized ferredoxin + Pyruvate → Acetyl-CoA + CO2 + 2 Reduced ferredoxin + H+ in the cytosol. Pyruvate-ferredoxin oxidoreductase (EC 1.2.7.1, 1.2.7.11), encoded by k141_67_27.
- D-Glucose 1-phosphate + H2O → D-Glucose + Phosphate in the cytosol. Glucose-1-phosphatase (EC 3.1.3.10), encoded by k141_116_30.
- Dihydrolipolprotein H2S2X + NAD+ → H+ + Lipoylprotein S2X + NADH in the cytosol. Glycine-cleavage complex (EC 1.8.1.4), encoded by k141_198_53 or (k141_146_58 and k141_198_53) or (k141_198_53 and k141_31_16).
- ATP + D-Glucose 1-phosphate + H+ → ADPglucose + Diphosphate in the cytosol. Glucose-1-phosphate adenylyltransferase (EC 2.7.7.27), encoded by k141_50_35.
- D-Glucose 1-phosphate ⇌ Alpha-D-glucose 6 phosphate in the cytosol. Phosphoglucomutase (EC 5.4.2.2, 5.4.2.5), encoded by k141_50_60 or k141_6_4.
- D-Glycerate 2-phosphate ⇌ 3-Phospho-D-glycerate in the cytosol. Phosphoglycerate mutase (EC 5.4.2.1, 5.4.2.11, 5.4.2.12), encoded by k141_159_6 or k141_198_25 or k141_46_13.

Genes: k141_22_15, k141_183_25, k141_31_117, k141_36_18, k141_116_10, k141_25_6, k141_46_1, k141_82_10, k141_116_30, k141_116_44, k141_198_50, k141_177_1, k141_164_78, k141_171_47, k141_6_21, k141_116_13, k141_118_64, k141_198_53, k141_146_58, k141_31_16, k141_50_35, k141_31_42, k141_114_2, k141_50_6, k141_150_13, k141_164_56, k141_187_24, k141_198_54, k141_198_56, k141_198_55, k141_29_2, k141_50_60, k141_6_4, k141_116_12, k141_159_6, k141_198_25, k141_46_13, k141_67_27, k141_119_42, k141_29_1, k141_116_11